Alternate Carbon Metabolism in an organism or community that the file does not name
Subsystem of ModelinRefCondition_sqdg184_6_9_12_15_c (bgoli/cbmpy-dev), a genome-scale metabolic model of an organism or community that the file does not name. It holds 19 reactions.
The model file names no subsystems; reactions are grouped by the subsystem or pathway that their identifiers have in BiGG, VMH, KEGG or MetaCyc, so a group may be only a fragment of its pathway.

1. UDPglucose--hexose-1-phosphate uridylyltransferase (UGLT), EC 2.7.7.12
   alpha-D-Galactose 1-phosphate + UDPglucose <=> UDPgalactose + D-Glucose 1-phosphate  (cytosol)

2. phosphoglucomutase (PGMT), EC 5.4.2.2, 5.4.2.5, 5.4.2.8
   D-Glucose 1-phosphate <=> D-Glucose 6-phosphate  (cytosol)

3. UDPglucose 4-epimerase (UDPG4E), EC 5.1.3.2
   UDPglucose <=> UDPgalactose  (cytosol)

4. lacaldehyde reductase (S-propane-1,2-diol forming) (LCARS), EC 1.1.1.77
   H+ + NADH + L-Lactaldehyde <=> NAD+ + (S)-Propane-1,2-diol  (cytosol)

5. D-fructokinase // D-fructose(D-mannose)kinase // fructokinase // fructokinase (phosphorylating) (HEX7), EC 2.7.1.1, 2.7.1.4
   ATP + D-Fructose => ADP + H+ + D-Fructose 6-phosphate  (cytosol)

6. mannose-6-phosphate isomerase (MAN6PI), EC 5.3.1.8
   D-Mannose 6-phosphate <=> D-Fructose 6-phosphate  (cytosol)

7. phosphopentomutase (PPM), EC 5.4.2, 5.4.2.2, 5.4.2.7
   alpha-D-Ribose 1-phosphate <=> alpha-D-Ribose 5-phosphate  (cytosol)

8. Phosphoglycolate phosphatase (PGLYCP), EC 3.1.3.18
   H2O + 2-Phosphoglycolate => Phosphate + Glycolate  (cytosol)

9. phosphomannomutase (PMANM), EC 5.4.2.8
   D-Mannose 1-phosphate <=> D-Mannose 6-phosphate  (cytosol)

10. Deoxyribokinase (DRBK), EC 2.7.1.15
   ATP + Deoxyribose => ADP + H+ + 2-Deoxy-D-ribose 5-phosphate  (cytosol)

11. deoxyribose-phosphate aldolase (DRPA), EC 4.1.2.4
   2-Deoxy-D-ribose 5-phosphate => Acetaldehyde + Glyceraldehyde 3-phosphate  (cytosol)

12. alcohol dehydrogenase (glycerol) (ALCD19), EC 1.1.1.21, 1.1.1.72
   H+ + NADH + D-Glyceraldehyde <=> NAD+ + Glycerol  (cytosol)

13. Glycerol dehydrogenase (GLYCDx), EC 1.1.1.6
   NAD+ + Glycerol => H+ + NADH + Dihydroxyacetone  (cytosol)

14. glycerol kinase (GLYK), EC 2.7.1.30
   ATP + Glycerol => ADP + H+ + Glycerol 3-phosphate  (cytosol)

15. glycerol-3-phosphate dehydrogenase (NAD) (G3PD2), EC 1.1.1.94
   NAD+ + Glycerol 3-phosphate <=> H+ + NADH + Dihydroxyacetone phosphate  (cytosol)

16. Phosphofructokinase (2) (PFK_2), EC 2.7.1.11, 2.7.1.144, 2.7.1.56
   ATP + D-Tagatose 6-phosphate => ADP + H+ + D-Tagatose 1,6-biphosphate  (cytosol)

17. Cytidine hydrolase (CYTDH), EC 3.2.2.3, 3.2.2.8
   H2O + Cytidine => Cytosine + D-Ribose  (cytosol)

18. ribokinase (RBK), EC 2.7.1.15
   ATP + D-Ribose => ADP + H+ + alpha-D-Ribose 5-phosphate  (cytosol)

19. tartronate semialdehyde reductase (TRSARr), EC 1.1.1, 1.1.1.60
   H+ + NADH + 2-Hydroxy-3-oxopropanoate <=> NAD+ + (R)-Glycerate  (cytosol)